# Cardiolipin Biosynthesis CL(16:1(11Z)/16:1(9Z)/18:1(9Z)/22:0) (PW012725)

Organism: Saccharomyces cerevisiae S288C
Source: YMDB

## Proteins
Probable 1-acyl-sn-glycerol-3-phosphate acyltransferase (SLC1, YDL052C, P33333); Glycerol-3-phosphate O-acyltransferase 1 (GPT1, YBL011W, P32784); Glycerol-3-phosphate O-acyltransferase 2 (GPT2, YKR067W, P36148); Lysophospholipid acyltransferase (ALE1, YOR175C, Q08548); CDP-diacylglycerol--glycerol-3-phosphate 3-phosphatidyltransferase (PGS1, YCL004W, P25578); Phosphatidate cytidylyltransferase (CDS1, YBR029C, P38221); Cardiolipin synthase (CRD1, YDL142C, Q07560); Lipase 5 (TGL5, YOR081C, Q12043); Lipase 4 (TGL4, YKR089C, P36165); Phosphatidylglycerophosphatase GEP4, mitochondrial (GEP4, YHR100C, P38812); Taz1p (N1NWI7); Cld1p (N1P9W4); Mitochondrial distribution and morphology protein 35 (MDM35, YKL053C-A, O60200); Mitochondrial distribution and morphology protein 10 (MDM10, YAL010C, P18409); Maintenance of mitochondrial morphology protein 1 (MMM1, YLL006W, P41800); Mitochondrial distribution and morphology protein 34 (MDM34, YGL219C, P53083); Phosphatidate cytidylyltransferase, mitochondrial (TAM41, YGR046W, P53230); Protein UPS1, mitochondrial (UPS1, YLR193C, Q05776); Lysophosphatidic acid:oleoyl-CoA acyltransferase 1 (LOA1, YPR139C, Q06508); Mitochondrial distribution and morphology protein 12 (MDM12, YOL009C, Q92328)

## Metabolites
Coenzyme A; Glycerol 3-phosphate; Pyrophosphate; LPA(16:0/0:0); Cytidine triphosphate; Palmityl-CoA; Dihydroxyacetone phosphate; Cytidine monophosphate; NADPH; NADP; hexadec-2-enoyl-CoA; palmitoyl-CoA; hydron; water; phosphate; PA(16:0/16:1(9Z)); CL(16:1(11Z)/16:1(9Z)/18:1(9Z)/22:0); 1-MLCL(0:0/16:0/16:0/16:0); 2-MLCL(16:0/16:0/16:0/0:0); CDP-DG(16:1(11Z)/16:1(9Z)); CDP-DG(18:1(9Z)/22:0); PA(16:1(11Z)/16:1(9Z)); PGP(16:1(11Z)/16:1(9Z)); PG(16:1(11Z)/16:1(9Z)); Glycerone phosphate

## Reactions of these enzymes among the pathway's metabolites
1. PA(16:1(11Z)/16:1(9Z)) + Hydrogen Ion + Cytidine triphosphate => Pyrophosphate + CDP-DG(16:1(11Z)/16:1(9Z)); enzyme: Phosphatidate cytidylyltransferase (CDS1), Phosphatidate cytidylyltransferase, mitochondrial (TAM41)
2. CDP-DG(16:1(11Z)/16:1(9Z)) + Glycerol 3-phosphate => PGP(16:1(11Z)/16:1(9Z)) + Hydrogen Ion + Cytidine monophosphate; enzyme: CDP-diacylglycerol--glycerol-3-phosphate 3-phosphatidyltransferase (PGS1)
3. PGP(16:1(11Z)/16:1(9Z)) + Water => Phosphate + PG(16:1(11Z)/16:1(9Z)); enzyme: Phosphatidylglycerophosphatase GEP4, mitochondrial (GEP4)
4. PG(16:1(11Z)/16:1(9Z)) + CDP-DG(18:1(9Z)/22:0) => Cytidine monophosphate + Hydrogen Ion + CL(16:1(11Z)/16:1(9Z)/18:1(9Z)/22:0); enzyme: Cardiolipin synthase (CRD1)
5. CL(16:1(11Z)/16:1(9Z)/18:1(9Z)/22:0) => 1-MLCL(0:0/16:0/16:0/16:0); enzyme: Cld1p (N1P9W4)
6. 2-MLCL(16:0/16:0/16:0/0:0) => CL(16:1(11Z)/16:1(9Z)/18:1(9Z)/22:0); enzyme: Taz1p (N1NWI7)